Lactobacillus pasteurii DSM 23907 = CRBIP 24.76 (Tjmoutinho/Lactobacillus): Transport
Organism: Lactobacillus pasteurii DSM 23907 = CRBIP 24.76
94 reactions and 65 genes.
The model file names no subsystems; reactions are grouped by the subsystem or pathway that their identifiers have in BiGG, VMH, KEGG or MetaCyc, so a group may be only a fragment of its pathway.

1. hydrogenase (ubiquinone-8: 2 protons) (rxn10118_c), EC 1.18.99.1
   2 H+ [cytosol] + H2 [cytosol] + Ubiquinone-8 [cytosol] → 2 H+ [extracellular] + Ubiquinol-8 [cytosol]
   Genes: 1423790_._3_._peg_._1390

2. L-methionine R-oxide transport via ABC system (rxn05614_c)
   H2O [cytosol] + ATP [cytosol] + L-methionine R-oxide [extracellular] → ADP [cytosol] + Phosphate [cytosol] + H+ [cytosol] + L-methionine R-oxide [cytosol]
   Genes: 1423790_._3_._peg_._181 and 1423790_._3_._peg_._183

3. Lead (Pb+2) ABC transporter (rxn10344_c)
   H2O [cytosol] + ATP [cytosol] + Pb [cytosol] → ADP [cytosol] + Phosphate [cytosol] + H+ [cytosol] + Pb [extracellular]
   Genes: 1423790_._3_._peg_._1620 or 1423790_._3_._peg_._1672

4. glycine transport in/out via proton symport (rxn05582_c), EC 2.A.3.1.-
   Glycine [extracellular] + H+ [extracellular] ⇌ Glycine [cytosol] + H+ [cytosol]
   Genes: 1423790_._3_._peg_._793

5. oligopeptide-transporting ATPase (rxn05542_c), EC 3.6.3.23, 3.A.1.5.-
   H2O [cytosol] + ATP [cytosol] + L-alanylglycine [extracellular] → ADP [cytosol] + Phosphate [cytosol] + H+ [cytosol] + L-alanylglycine [cytosol]
   Genes: (1423790_._3_._peg_._109 or 1423790_._3_._peg_._805) or (1423790_._3_._peg_._111 or 1423790_._3_._peg_._807) or (1423790_._3_._peg_._108 or 1423790_._3_._peg_._806) or (1423790_._3_._peg_._1013 or 1423790_._3_._peg_._1023 or 1423790_._3_._peg_._112 or 1423790_._3_._peg_._113 or 1423790_._3_._peg_._809 or 1423790_._3_._peg_._974)

6. Dipeptide transport via ABC system (ala-thr) (rxn05545_c), EC 3.A.1.5.-
   H2O [cytosol] + ATP [cytosol] + ala-L-Thr-L [extracellular] → ADP [cytosol] + Phosphate [cytosol] + H+ [cytosol] + ala-L-Thr-L [cytosol]
   Genes: (1423790_._3_._peg_._109 or 1423790_._3_._peg_._805) or (1423790_._3_._peg_._111 or 1423790_._3_._peg_._807) or (1423790_._3_._peg_._108 or 1423790_._3_._peg_._806) or (1423790_._3_._peg_._1013 or 1423790_._3_._peg_._1023 or 1423790_._3_._peg_._112 or 1423790_._3_._peg_._113 or 1423790_._3_._peg_._809 or 1423790_._3_._peg_._974)

7. phosphate ABC transporter permease protein (rxn11268_c)
   PPi [cytosol] + H+ [cytosol] → PPi [extracellular] + H+ [extracellular]
   Genes: 1423790_._3_._peg_._1813

8. Dipeptide transport via ABC system (ala-glu) (rxn05541_c), EC 3.A.1.5.-
   H2O [cytosol] + ATP [cytosol] + ala-L-glu-L [extracellular] → ADP [cytosol] + Phosphate [cytosol] + H+ [cytosol] + ala-L-glu-L [cytosol]
   Genes: (1423790_._3_._peg_._109 or 1423790_._3_._peg_._805) or (1423790_._3_._peg_._111 or 1423790_._3_._peg_._807) or (1423790_._3_._peg_._108 or 1423790_._3_._peg_._806) or (1423790_._3_._peg_._1013 or 1423790_._3_._peg_._1023 or 1423790_._3_._peg_._112 or 1423790_._3_._peg_._113 or 1423790_._3_._peg_._809 or 1423790_._3_._peg_._974)

9. salicin transport via PEP:Pyr PTS (rxn05647_c)
   Phosphoenolpyruvate [cytosol] + Salicin [extracellular] ⇌ Pyruvate [cytosol] + Salicin-6P [cytosol]
   Genes: (1423790_._3_._peg_._1572 or 1423790_._3_._peg_._1791 or 1423790_._3_._peg_._1792) and (1423790_._3_._peg_._1572 or 1423790_._3_._peg_._1791 or 1423790_._3_._peg_._1792) and (1423790_._3_._peg_._1572 or 1423790_._3_._peg_._1791 or 1423790_._3_._peg_._1792) and 1423790_._3_._peg_._547

10. D-glucosamine transport via PEP:Pyr PTS (rxn05569_c)
   Phosphoenolpyruvate [cytosol] + GLUM [extracellular] ⇌ Pyruvate [cytosol] + D-Glucosamine phosphate [cytosol]
   Genes: 1423790_._3_._peg_._547

11. D-fructose transport via PEP:Pyr PTS (rxn05560_c)
   Phosphoenolpyruvate [cytosol] + D-Fructose [extracellular] ⇌ Pyruvate [cytosol] + D-fructose-1-phosphate [cytosol]
   Genes: (1423790_._3_._peg_._1382 or 1423790_._3_._peg_._1499) and (1423790_._3_._peg_._1382 or 1423790_._3_._peg_._1499) and (1423790_._3_._peg_._1382 or 1423790_._3_._peg_._1499) and 1423790_._3_._peg_._547

12. mannitol transport via PEP:Pyr PTS (rxn05617_c)
   Phosphoenolpyruvate [cytosol] + D-Mannitol [extracellular] ⇌ Pyruvate [cytosol] + D-mannitol-1-phosphate [cytosol]
   Genes: 1423790_._3_._peg_._472 and 1423790_._3_._peg_._473 and 1423790_._3_._peg_._473 and 1423790_._3_._peg_._547

13. maltose transport via PEP:Pyr PTS (rxn05607_c)
   Phosphoenolpyruvate [cytosol] + Maltose [extracellular] ⇌ Pyruvate [cytosol] + maltose-6-phosphate [cytosol]
   Genes: 1423790_._3_._peg_._547

14. sucrose transport via PEP:Pyr PTS (rxn05655_c)
   Phosphoenolpyruvate [cytosol] + Sucrose [extracellular] ⇌ Pyruvate [cytosol] + 6-Phosphosucrose [cytosol]
   Genes: 1423790_._3_._peg_._1378 and 1423790_._3_._peg_._1378 and 1423790_._3_._peg_._547

15. Galactitol transport via PEP:Pyr PTS (rxn05567_c)
   Phosphoenolpyruvate [cytosol] + Dulcose [extracellular] ⇌ Pyruvate [cytosol] + Galactitol 1-phosphate [cytosol]
   Genes: 1423790_._3_._peg_._547

16. N-Acetyl-D-glucosamine transport via PEP:Pyr PTS (rxn05485_c)
   Phosphoenolpyruvate [cytosol] + N-Acetyl-D-glucosamine [extracellular] ⇌ Pyruvate [cytosol] + N-Acetyl-D-glucosamine 6-phosphate [cytosol]
   Genes: 1423790_._3_._peg_._547

17. arbutin transport via PEP:Pyr PTS (rxn05501_c)
   Phosphoenolpyruvate [cytosol] + Ursin [extracellular] ⇌ Pyruvate [cytosol] + Arbutin-6P [cytosol]
   Genes: (1423790_._3_._peg_._1572 or 1423790_._3_._peg_._1791 or 1423790_._3_._peg_._1792) and (1423790_._3_._peg_._1572 or 1423790_._3_._peg_._1791 or 1423790_._3_._peg_._1792) and (1423790_._3_._peg_._1572 or 1423790_._3_._peg_._1791 or 1423790_._3_._peg_._1792) and 1423790_._3_._peg_._547

18. D-sorbitol transport via PEP:Pyr PTS (rxn10184_c)
   Phosphoenolpyruvate [cytosol] + Sorbitol [extracellular] ⇌ Pyruvate [cytosol] + Sorbitol 6-phosphate [cytosol]
   Genes: 1423790_._3_._peg_._547

19. D-mannose transport via PEP:Pyr PTS (rxn05610_c)
   Phosphoenolpyruvate [cytosol] + D-Mannose [extracellular] ⇌ Pyruvate [cytosol] + D-mannose-6-phosphate [cytosol]
   Genes: (1423790_._3_._peg_._672 or 1423790_._3_._peg_._676 or 1423790_._3_._peg_._797) or (1423790_._3_._peg_._547 and 1423790_._3_._peg_._798 and 1423790_._3_._peg_._799 and 1423790_._3_._peg_._799)

20. D-glucose transport via PEP:Pyr PTS (rxn05226_c)
   D-Glucose [extracellular] + Phosphoenolpyruvate [cytosol] ⇌ Pyruvate [cytosol] + D-glucose-6-phosphate [cytosol]
   Genes: 1423790_._3_._peg_._547

21. trehalose transport via PEP:Pyr PTS (rxn02005_c)
   Phosphoenolpyruvate [cytosol] + TRHL [extracellular] ⇌ Pyruvate [cytosol] + Trehalose 6-phosphate [cytosol]
   Genes: 1423790_._3_._peg_._547

22. cellobiose transport via PEP:Pyr PTS (rxn05518_c)
   Phosphoenolpyruvate [cytosol] + CELB [extracellular] ⇌ Pyruvate [cytosol] + cellobiose 6-phoshate [cytosol]
   Genes: (1423790_._3_._peg_._1611 or 1423790_._3_._peg_._346 or 1423790_._3_._peg_._568 or 1423790_._3_._peg_._874 or 1423790_._3_._peg_._937) or 1423790_._3_._peg_._349

23. Cadmium-translocating P-type ATPase (rxn05516_c), EC 3.6.3.3, 3.6.3.46, 3.A.3.-.-
   H2O [cytosol] + ATP [cytosol] + Cd2+ [cytosol] → ADP [cytosol] + Phosphate [cytosol] + H+ [cytosol] + Cd2+ [extracellular]
   Genes: 1423790_._3_._peg_._1620 or 1423790_._3_._peg_._1672

24. ATP phosphohydrolase (glycerol-3-phosphate-importing) (rxn05158_c), EC 3.6.3.20, 7.6.2.j
   H2O [cytosol] + ATP [cytosol] + Glycerol-3-phosphate [extracellular] → ADP [cytosol] + Phosphate [cytosol] + H+ [cytosol] + Glycerol-3-phosphate [cytosol]
   Genes: 1423790_._3_._peg_._1431 or 1423790_._3_._peg_._1433

25. H2Ot5 (rxn05319_c)
   H2O [cytosol] → H2O [extracellular]

26. oligopeptide-transporting ATPase (rxn05539_c), EC 3.6.3.23, 3.A.1.5.-
   H2O [cytosol] + ATP [cytosol] + Cys-Gly [extracellular] → ADP [cytosol] + Phosphate [cytosol] + H+ [cytosol] + Cys-Gly [cytosol]
   Genes: (1423790_._3_._peg_._109 or 1423790_._3_._peg_._805) or (1423790_._3_._peg_._111 or 1423790_._3_._peg_._807) or (1423790_._3_._peg_._108 or 1423790_._3_._peg_._806) or (1423790_._3_._peg_._1013 or 1423790_._3_._peg_._1023 or 1423790_._3_._peg_._112 or 1423790_._3_._peg_._113 or 1423790_._3_._peg_._809 or 1423790_._3_._peg_._974)

27. arginine/ornithine antiporter (rxn10131_c)
   L-Arginine [extracellular] + Ornithine [cytosol] ⇌ L-Arginine [cytosol] + Ornithine [extracellular]
   Genes: 1423790_._3_._peg_._1602 or 1423790_._3_._peg_._1632

28. oligopeptide-transporting ATPase (rxn05535_c), EC 3.6.3.23, 3.A.1.5.-
   H2O [cytosol] + ATP [cytosol] + Gly-Met [extracellular] → ADP [cytosol] + Phosphate [cytosol] + H+ [cytosol] + Gly-Met [cytosol]
   Genes: (1423790_._3_._peg_._109 or 1423790_._3_._peg_._805) or (1423790_._3_._peg_._111 or 1423790_._3_._peg_._807) or (1423790_._3_._peg_._108 or 1423790_._3_._peg_._806) or (1423790_._3_._peg_._1013 or 1423790_._3_._peg_._1023 or 1423790_._3_._peg_._112 or 1423790_._3_._peg_._113 or 1423790_._3_._peg_._809 or 1423790_._3_._peg_._974)

29. phosphate-transporting ATPase (rxn05145_c), EC 3.6.3.27, 3.A.1.7.-, 7.3.2.1
   H2O [cytosol] + ATP [cytosol] + Phosphate [extracellular] ⇌ ADP [cytosol] + 2 Phosphate [cytosol] + H+ [cytosol]
   Genes: (1423790_._3_._peg_._1243 or 1423790_._3_._peg_._1244) and 1423790_._3_._peg_._1240 and 1423790_._3_._peg_._1241 and 1423790_._3_._peg_._1242

30. nonpolar-amino-acid-transporting ATPase (rxn05219_c), EC 3.6.3.22
   H2O [cytosol] + ATP [cytosol] + L-Methionine [extracellular] → ADP [cytosol] + Phosphate [cytosol] + L-Methionine [cytosol] + H+ [cytosol]
   Genes: 1423790_._3_._peg_._181 and 1423790_._3_._peg_._183

31. cytochrome oxidase bo3 (ubiquinol-8: 2.5 protons) (rxn10113_c)
   0.5 O2 [cytosol] + 2.5 H+ [cytosol] + Ubiquinol-8 [cytosol] → H2O [cytosol] + 2.5 H+ [extracellular] + Ubiquinone-8 [cytosol]
   Genes: 1423790_._3_._peg_._1390 and 1423790_._3_._peg_._1391

32. zinc transport via ABC system (rxn05150_c), EC 3.A.1.15.-, 7.2.2.s
   H2O [cytosol] + ATP [cytosol] + Zn2+ [extracellular] → ADP [cytosol] + Phosphate [cytosol] + Zn2+ [cytosol] + H+ [cytosol]
   Genes: 1423790_._3_._peg_._1384

33. oligopeptide-transporting ATPase (rxn05533_c), EC 3.6.3.23, 3.A.1.5.-
   H2O [cytosol] + ATP [cytosol] + ala-L-asp-L [extracellular] → ADP [cytosol] + Phosphate [cytosol] + H+ [cytosol] + ala-L-asp-L [cytosol]
   Genes: (1423790_._3_._peg_._109 or 1423790_._3_._peg_._805) or (1423790_._3_._peg_._111 or 1423790_._3_._peg_._807) or (1423790_._3_._peg_._108 or 1423790_._3_._peg_._806) or (1423790_._3_._peg_._1013 or 1423790_._3_._peg_._1023 or 1423790_._3_._peg_._112 or 1423790_._3_._peg_._113 or 1423790_._3_._peg_._809 or 1423790_._3_._peg_._974)

34. Gly-Phe ABC transporters (rxn12850_c), EC 3.A.1.5.-
   H2O [cytosol] + ATP [cytosol] + Gly-Phe [extracellular] → ADP [cytosol] + Phosphate [cytosol] + H+ [cytosol] + Gly-Phe [cytosol]
   Genes: (1423790_._3_._peg_._109 or 1423790_._3_._peg_._805) or (1423790_._3_._peg_._111 or 1423790_._3_._peg_._807) or (1423790_._3_._peg_._108 or 1423790_._3_._peg_._806) or (1423790_._3_._peg_._1013 or 1423790_._3_._peg_._1023 or 1423790_._3_._peg_._112 or 1423790_._3_._peg_._113 or 1423790_._3_._peg_._809 or 1423790_._3_._peg_._974)

35. D-serine transport via proton symport (rxn05649_c), EC 2.A.3.1.-
   H+ [extracellular] + D-Serine [extracellular] ⇌ H+ [cytosol] + D-Serine [cytosol]
   Genes: 1423790_._3_._peg_._793

36. SERt2 (rxn05307_c), EC 2.A.42.-.-
   L-Serine [extracellular] + H+ [extracellular] ⇌ L-Serine [cytosol] + H+ [cytosol]
   Genes: 1423790_._3_._peg_._793

37. D-methionine transport via ABC system (rxn05183_c), EC 7.4.2.j
   H2O [cytosol] + ATP [cytosol] + D-Methionine [extracellular] → ADP [cytosol] + Phosphate [cytosol] + H+ [cytosol] + D-Methionine [cytosol]
   Genes: 1423790_._3_._peg_._181 and 1423790_._3_._peg_._183

38. Gly-Cys ABC transporters (rxn12848_c), EC 3.A.1.5.-
   H2O [cytosol] + ATP [cytosol] + Gly-Cys [extracellular] → ADP [cytosol] + Phosphate [cytosol] + H+ [cytosol] + Gly-Cys [cytosol]
   Genes: (1423790_._3_._peg_._109 or 1423790_._3_._peg_._805) or (1423790_._3_._peg_._111 or 1423790_._3_._peg_._807) or (1423790_._3_._peg_._108 or 1423790_._3_._peg_._806) or (1423790_._3_._peg_._1013 or 1423790_._3_._peg_._1023 or 1423790_._3_._peg_._112 or 1423790_._3_._peg_._113 or 1423790_._3_._peg_._809 or 1423790_._3_._peg_._974)

39. Xanthine ion-coupled transport (rxn05202_c), EC 2.A.40.-.-
   H+ [extracellular] + XAN [extracellular] ⇌ H+ [cytosol] + XAN [cytosol]
   Genes: 1423790_._3_._peg_._1144

40. oligopeptide-transporting ATPase (rxn05547_c), EC 3.6.3.23, 3.A.1.5.-
   H2O [cytosol] + ATP [cytosol] + Gly-Gln [extracellular] → ADP [cytosol] + Phosphate [cytosol] + H+ [cytosol] + Gly-Gln [cytosol]
   Genes: (1423790_._3_._peg_._109 or 1423790_._3_._peg_._805) or (1423790_._3_._peg_._111 or 1423790_._3_._peg_._807) or (1423790_._3_._peg_._108 or 1423790_._3_._peg_._806) or (1423790_._3_._peg_._1013 or 1423790_._3_._peg_._1023 or 1423790_._3_._peg_._112 or 1423790_._3_._peg_._113 or 1423790_._3_._peg_._809 or 1423790_._3_._peg_._974)

41. riboflavin transport in via proton symport (rxn05645_c)
   H+ [extracellular] + Riboflavin [extracellular] ⇌ H+ [cytosol] + Riboflavin [cytosol]
   Genes: 1423790_._3_._peg_._323

42. D-alanine transport via proton symport (rxn05494_c), EC 2.A.3.1.-
   H+ [extracellular] + D-Alanine [extracellular] ⇌ H+ [cytosol] + D-Alanine [cytosol]
   Genes: 1423790_._3_._peg_._793 or 1423790_._3_._peg_._793

43. Na+/malate symporter (rxn05207_c)
   L-Malate [extracellular] + Na+ [extracellular] ⇌ L-Malate [cytosol] + Na+ [cytosol]
   Genes: 1423790_._3_._peg_._577

44. Maltose permease MAL31 (rxn05605_c), EC 2.A.56.-.-
   H+ [extracellular] + L-Malate [extracellular] ⇌ H+ [cytosol] + L-Malate [cytosol]
   Genes: 1423790_._3_._peg_._577

45. monosaccharide-transporting ATPase (rxn05549_c), EC 3.6.3.17
   H2O [cytosol] + ATP [cytosol] + Thyminose [extracellular] → ADP [cytosol] + Phosphate [cytosol] + H+ [cytosol] + Thyminose [cytosol]
   Genes: 1423790_._3_._peg_._1065 and 1423790_._3_._peg_._1066 and 1423790_._3_._peg_._1067

46. Inorganic phosphate transporter (rxn05312_c), EC 2.A.20.-.-
   Phosphate [cytosol] + H+ [cytosol] → Phosphate [extracellular] + H+ [extracellular]
   Genes: 1423790_._3_._peg_._1813

47. Gly-Try ABC transporters (rxn12851_c), EC 3.A.1.5.-
   H2O [cytosol] + ATP [cytosol] + Gly-Tyr [extracellular] → ADP [cytosol] + Phosphate [cytosol] + H+ [cytosol] + Gly-Tyr [cytosol]
   Genes: (1423790_._3_._peg_._109 or 1423790_._3_._peg_._805) or (1423790_._3_._peg_._111 or 1423790_._3_._peg_._807) or (1423790_._3_._peg_._108 or 1423790_._3_._peg_._806) or (1423790_._3_._peg_._1013 or 1423790_._3_._peg_._1023 or 1423790_._3_._peg_._112 or 1423790_._3_._peg_._113 or 1423790_._3_._peg_._809 or 1423790_._3_._peg_._974)

48. ATP phosphohydrolase (ferric-ion-transporting) (rxn05195_c), EC 3.6.3.30, 7.2.2.e
   H2O [cytosol] + ATP [cytosol] + fe3 [extracellular] → ADP [cytosol] + Phosphate [cytosol] + H+ [cytosol] + fe3 [cytosol]

49. Proton sodium antiport (rxn05209_c)
   H+ [cytosol] + Na+ [extracellular] ⇌ H+ [extracellular] + Na+ [cytosol]
   Genes: 1423790_._3_._peg_._834 or 1423790_._3_._peg_._834

50. cobalt transport in/out via permease (no H+) (rxn10474_c)
   Co2+ [cytosol] ⇌ Co2+ [extracellular]
   Genes: 1423790_._3_._peg_._1436

51. L-methionine S-oxide transport via ABC system (rxn05613_c)
   H2O [cytosol] + ATP [cytosol] + L-Methionine S-oxide [extracellular] → ADP [cytosol] + Phosphate [cytosol] + H+ [cytosol] + L-Methionine S-oxide [cytosol]
   Genes: 1423790_._3_._peg_._181 and 1423790_._3_._peg_._183

52. Transport of a-ketoglutarate, extracellular (rxn05493_c), EC 2.A.1.6.-
   2-Oxoglutarate [extracellular] + H+ [extracellular] ⇌ 2-Oxoglutarate [cytosol] + H+ [cytosol]
   Genes: 1423790_._3_._peg_._577

53. Mercury (Hg+2) ABC transporter (rxn10343_c)
   H2O [cytosol] + ATP [cytosol] + Hg2+ [cytosol] → ADP [cytosol] + Phosphate [cytosol] + H+ [cytosol] + Hg2+ [extracellular]
   Genes: 1423790_._3_._peg_._1620 or 1423790_._3_._peg_._1672

54. oligopeptide-transporting ATPase (rxn05544_c), EC 3.6.3.23, 3.A.1.5.-
   H2O [cytosol] + ATP [cytosol] + Ala-Leu [extracellular] → ADP [cytosol] + Phosphate [cytosol] + H+ [cytosol] + Ala-Leu [cytosol]
   Genes: (1423790_._3_._peg_._109 or 1423790_._3_._peg_._805) or (1423790_._3_._peg_._111 or 1423790_._3_._peg_._807) or (1423790_._3_._peg_._108 or 1423790_._3_._peg_._806) or (1423790_._3_._peg_._1013 or 1423790_._3_._peg_._1023 or 1423790_._3_._peg_._112 or 1423790_._3_._peg_._113 or 1423790_._3_._peg_._809 or 1423790_._3_._peg_._974)

55. oligopeptide-transporting ATPase (rxn05537_c), EC 3.6.3.23
   H2O [cytosol] + ATP [cytosol] + gly-asp-L [extracellular] → ADP [cytosol] + Phosphate [cytosol] + H+ [cytosol] + gly-asp-L [cytosol]
   Genes: (1423790_._3_._peg_._109 or 1423790_._3_._peg_._805) or (1423790_._3_._peg_._111 or 1423790_._3_._peg_._807) or (1423790_._3_._peg_._108 or 1423790_._3_._peg_._806) or (1423790_._3_._peg_._1013 or 1423790_._3_._peg_._1023 or 1423790_._3_._peg_._112 or 1423790_._3_._peg_._113 or 1423790_._3_._peg_._809 or 1423790_._3_._peg_._974)

56. cytochrome oxidase bd (menaquinol-8: 2 protons) (rxn10806_c)
   0.5 O2 [cytosol] + 2 H+ [cytosol] + Menaquinol 8 [cytosol] → H2O [cytosol] + 2 H+ [extracellular] + Menaquinone 8 [cytosol]
   Genes: 1423790_._3_._peg_._1390 or 1423790_._3_._peg_._1391

57. Hypoxanthine ion-coupled transport (rxn05201_c)
   H+ [extracellular] + HYXN [extracellular] ⇌ H+ [cytosol] + HYXN [cytosol]
   Genes: 1423790_._3_._peg_._1653 or 1423790_._3_._peg_._1654 or 1423790_._3_._peg_._1655

58. Dipeptide transport via ABC system (gly-pro-L) (rxn05538_c), EC 3.A.1.5.-
   H2O [cytosol] + ATP [cytosol] + gly-pro-L [extracellular] → ADP [cytosol] + Phosphate [cytosol] + H+ [cytosol] + gly-pro-L [cytosol]
   Genes: (1423790_._3_._peg_._109 or 1423790_._3_._peg_._805) or (1423790_._3_._peg_._111 or 1423790_._3_._peg_._807) or (1423790_._3_._peg_._108 or 1423790_._3_._peg_._806) or (1423790_._3_._peg_._1013 or 1423790_._3_._peg_._1023 or 1423790_._3_._peg_._112 or 1423790_._3_._peg_._113 or 1423790_._3_._peg_._809 or 1423790_._3_._peg_._974)

59. Gly-Leu ABC transporters (rxn12849_c), EC 3.A.1.5.-
   H2O [cytosol] + ATP [cytosol] + Gly-Leu [extracellular] → ADP [cytosol] + Phosphate [cytosol] + H+ [cytosol] + Gly-Leu [cytosol]
   Genes: (1423790_._3_._peg_._109 or 1423790_._3_._peg_._805) or (1423790_._3_._peg_._111 or 1423790_._3_._peg_._807) or (1423790_._3_._peg_._108 or 1423790_._3_._peg_._806) or (1423790_._3_._peg_._1013 or 1423790_._3_._peg_._1023 or 1423790_._3_._peg_._112 or 1423790_._3_._peg_._113 or 1423790_._3_._peg_._809 or 1423790_._3_._peg_._974)

60. O2 transport via diffusion (rxn05468_c)
   O2 [extracellular] ⇌ O2 [cytosol]

61. Dipeptide transport via ABC system (gly-glu) (rxn05534_c)
   H2O [cytosol] + ATP [cytosol] + gly-glu-L [extracellular] → ADP [cytosol] + Phosphate [cytosol] + H+ [cytosol] + gly-glu-L [cytosol]
   Genes: (1423790_._3_._peg_._109 or 1423790_._3_._peg_._805) or (1423790_._3_._peg_._111 or 1423790_._3_._peg_._807) or (1423790_._3_._peg_._108 or 1423790_._3_._peg_._806) or (1423790_._3_._peg_._1013 or 1423790_._3_._peg_._1023 or 1423790_._3_._peg_._112 or 1423790_._3_._peg_._113 or 1423790_._3_._peg_._809 or 1423790_._3_._peg_._974)

62. oligopeptide-transporting ATPase (rxn05540_c), EC 3.6.3.23, 3.A.1.5.-
   H2O [cytosol] + ATP [cytosol] + Ala-Gln [extracellular] → ADP [cytosol] + Phosphate [cytosol] + H+ [cytosol] + Ala-Gln [cytosol]
   Genes: (1423790_._3_._peg_._109 or 1423790_._3_._peg_._805) or (1423790_._3_._peg_._111 or 1423790_._3_._peg_._807) or (1423790_._3_._peg_._108 or 1423790_._3_._peg_._806) or (1423790_._3_._peg_._1013 or 1423790_._3_._peg_._1023 or 1423790_._3_._peg_._112 or 1423790_._3_._peg_._113 or 1423790_._3_._peg_._809 or 1423790_._3_._peg_._974)

63. Uracil permease (rxn05197_c), EC 2.A.40.-.-
   H+ [extracellular] + Uracil [extracellular] ⇌ H+ [cytosol] + Uracil [cytosol]
   Genes: 1423790_._3_._peg_._599

64. Dipeptide transport via ABC system (met-ala) (rxn05536_c), EC 3.A.1.5.-
   H2O [cytosol] + ATP [cytosol] + met-L-ala-L [extracellular] → ADP [cytosol] + Phosphate [cytosol] + H+ [cytosol] + met-L-ala-L [cytosol]
   Genes: (1423790_._3_._peg_._109 or 1423790_._3_._peg_._805) or (1423790_._3_._peg_._111 or 1423790_._3_._peg_._807) or (1423790_._3_._peg_._108 or 1423790_._3_._peg_._806) or (1423790_._3_._peg_._1013 or 1423790_._3_._peg_._1023 or 1423790_._3_._peg_._112 or 1423790_._3_._peg_._113 or 1423790_._3_._peg_._809 or 1423790_._3_._peg_._974)

65. Dipeptide transport via ABC system (gly-asn) (rxn05546_c), EC 3.A.1.5.-
   H2O [cytosol] + ATP [cytosol] + gly-asn-L [extracellular] → ADP [cytosol] + Phosphate [cytosol] + H+ [cytosol] + gly-asn-L [cytosol]
   Genes: (1423790_._3_._peg_._109 or 1423790_._3_._peg_._805) or (1423790_._3_._peg_._111 or 1423790_._3_._peg_._807) or (1423790_._3_._peg_._108 or 1423790_._3_._peg_._806) or (1423790_._3_._peg_._1013 or 1423790_._3_._peg_._1023 or 1423790_._3_._peg_._112 or 1423790_._3_._peg_._113 or 1423790_._3_._peg_._809 or 1423790_._3_._peg_._974)

66. Potassium uptake (rxn05206_c), EC 1.A.1.-.-
   K+ [extracellular] ⇌ K+ [cytosol]
   Genes: 1423790_._3_._peg_._1289

67. oligopeptide-transporting ATPase (rxn05543_c), EC 3.6.3.23, 3.A.1.5.-
   H2O [cytosol] + ATP [cytosol] + Ala-His [extracellular] → ADP [cytosol] + Phosphate [cytosol] + H+ [cytosol] + Ala-His [cytosol]
   Genes: (1423790_._3_._peg_._109 or 1423790_._3_._peg_._805) or (1423790_._3_._peg_._111 or 1423790_._3_._peg_._807) or (1423790_._3_._peg_._108 or 1423790_._3_._peg_._806) or (1423790_._3_._peg_._1013 or 1423790_._3_._peg_._1023 or 1423790_._3_._peg_._112 or 1423790_._3_._peg_._113 or 1423790_._3_._peg_._809 or 1423790_._3_._peg_._974)

68. thiamine transport via ABC system (rxn05177_c), EC 7.6.2.p
   H2O [cytosol] + ATP [cytosol] + Thiamin [extracellular] → ADP [cytosol] + Phosphate [cytosol] + H+ [cytosol] + Thiamin [cytosol]
   Genes: 1423790_._3_._peg_._1782 and 1423790_._3_._peg_._1783

69. CO2 transporter via diffusion (rxn05467_c)
   CO2 [extracellular] ⇌ CO2 [cytosol]

70. M-diaminopimelic acid ABC transport (rxn10145_c), EC 7.4.2.-
   H2O [cytosol] + ATP [cytosol] + meso-2,6-Diaminopimelate [extracellular] → ADP [cytosol] + Phosphate [cytosol] + H+ [cytosol] + meso-2,6-Diaminopimelate [cytosol]

71. S-Adenosyl-L-homocysteine transporter (rxn13778_c)
   S-Ribosylhomocysteine [cytosol] → S-Ribosylhomocysteine [extracellular]

72. NMN permease (rxn10181_c)
   Nicotinamide ribonucleotide [extracellular] → Nicotinamide ribonucleotide [cytosol]

73. L-tryptophan transport in via proton symport (rxn05663_c), EC 2.A.3.1.-
   L-Tryptophan [extracellular] + H+ [extracellular] → L-Tryptophan [cytosol] + H+ [cytosol]

74. putrescine transport via ABC system (rxn05163_c), EC 3.6.3.31
   H2O [cytosol] + ATP [cytosol] + Putrescine [extracellular] → ADP [cytosol] + Phosphate [cytosol] + H+ [cytosol] + Putrescine [cytosol]

75. Menaquinone transport (rxn12664_c)
   Menaquinone 7 [extracellular] → Menaquinone 7 [cytosol]

76. Octadecanoate transport via proton symport (rxn10161_c)
   H+ [extracellular] + ocdca [extracellular] → H+ [cytosol] + ocdca [cytosol]

77. manganese transport in via proton symport (rxn05618_c), EC 2.A.55.-.-
   Mn2+ [extracellular] + H+ [extracellular] → Mn2+ [cytosol] + H+ [cytosol]

78. sulfate transport in via proton symport (rxn05651_c), EC 2.A.53.-.-
   Sulfate [extracellular] + H+ [extracellular] → Sulfate [cytosol] + H+ [cytosol]

79. Heme transport via ABC system (rxn05148_c)
   H2O [cytosol] + ATP [cytosol] + Heme [extracellular] → ADP [cytosol] + Phosphate [cytosol] + Heme [cytosol] + H+ [cytosol]

80. ATP phosphohydrolase (polar-amino-acid-importing) (rxn05151_c), EC 3.6.3.21
   H2O [cytosol] + ATP [cytosol] + L-Lysine [extracellular] → ADP [cytosol] + Phosphate [cytosol] + L-Lysine [cytosol] + H+ [cytosol]

81. nonpolar-amino-acid-transporting ATPase (rxn05179_c), EC 3.6.3.22
   H2O [cytosol] + ATP [cytosol] + L-Isoleucine [extracellular] → ADP [cytosol] + Phosphate [cytosol] + H+ [cytosol] + L-Isoleucine [cytosol]

82. ATP phosphohydrolase (polar-amino-acid-importing) (rxn05154_c), EC 3.6.3.21, 3.A.1.3.-
   H2O [cytosol] + ATP [cytosol] + L-Arginine [extracellular] → ADP [cytosol] + Phosphate [cytosol] + L-Arginine [cytosol] + H+ [cytosol]

83. spermidine transport via ABC system (rxn05175_c), EC 3.6.3.31
   H2O [cytosol] + ATP [cytosol] + Spermidine [extracellular] → ADP [cytosol] + Phosphate [cytosol] + H+ [cytosol] + Spermidine [cytosol]

84. folate transport via proton simport (rxn05255_c)
   H+ [extracellular] + Folate [extracellular] → H+ [cytosol] + Folate [cytosol]

85. nonpolar-amino-acid-transporting ATPase (rxn05168_c), EC 3.6.3.22
   H2O [cytosol] + ATP [cytosol] + L-Valine [extracellular] → ADP [cytosol] + Phosphate [cytosol] + H+ [cytosol] + L-Valine [cytosol]

86. chlorideion transport out via diffusion (rxn10473_c)
   Cl- [extracellular] → Cl- [cytosol]

87. Pantothenate sodium symporter (rxn10180_c)
   PAN [extracellular] + Na+ [extracellular] → PAN [cytosol] + Na+ [cytosol]

88. calcium transport in/out via proton antiporter (rxn05514_c), EC 2.A.19.-.-
   Ca2+ [extracellular] + H+ [cytosol] → Ca2+ [cytosol] + H+ [extracellular]

89. Copper transport via ABC system (rxn10481_c)
   H2O [cytosol] + ATP [cytosol] + Cu2+ [extracellular] → ADP [cytosol] + Phosphate [cytosol] + Cu2+ [cytosol] + H+ [cytosol]
   Genes: 1423790_._3_._peg_._1620 or 1423790_._3_._peg_._1672

90. Copper-transporting ATPase (rxn05528_c), EC 3.6.3.-, 3.6.3.4, 3.A.3.-.-
   H2O [cytosol] + ATP [cytosol] + Cu2+ [cytosol] → ADP [cytosol] + Phosphate [cytosol] + Cu2+ [extracellular] + H+ [cytosol]
   Genes: 1423790_._3_._peg_._1620 or 1423790_._3_._peg_._1672

91. Mg2+-importing ATPase (rxn10571_c), EC 3.6.3.2, 7.2.2.m
   H2O [cytosol] + ATP [cytosol] + Mg [extracellular] → ADP [cytosol] + Phosphate [cytosol] + H+ [cytosol] + Mg [cytosol]

92. magnesium transport in/out via permease (no H+) (rxn05616_c), EC 1.A.35.-.-
   Mg [cytosol] ⇌ Mg [extracellular]
   Genes: 1423790_._3_._peg_._1436

93. monosaccharide-transporting ATPase (rxn05160_c), EC 3.6.3.17
   H2O [cytosol] + ATP [cytosol] + D-Ribose [extracellular] → ADP [cytosol] + Phosphate [cytosol] + H+ [cytosol] + D-Ribose [cytosol]
   Genes: 1423790_._3_._peg_._1065 and 1423790_._3_._peg_._1066 and 1423790_._3_._peg_._1067

94. D-ribose transport out via ABC system (rxn05644_c), EC 3.A.1.2.-
   H2O [cytosol] + ATP [cytosol] + D-Ribose [cytosol] → ADP [cytosol] + Phosphate [cytosol] + H+ [cytosol] + D-Ribose [extracellular]
   Genes: 1423790_._3_._peg_._1065 and 1423790_._3_._peg_._1066 and 1423790_._3_._peg_._1067